A KEGG organism pathway
Organism: Acinetobacter sp. LoGeW2-3 (Prokaryotes > Bacteria > other Gammaproteobacteria > Acinetobacter)
The steps and any description are KEGG's general ones. This genome's genes are matched to them by orthology.
Only part of this genome's gene assignments is listed here.

Reactions:
* Malonyl-CoA + Acyl-carrier protein => Malonyl-[acyl-carrier protein]. Malonyl-CoA + Acyl-carrier protein <=> CoA + Malonyl-[acyl-carrier protein] (R01626, EC 2.3.1.39). Catalysed by [acyl-carrier-protein] S-malonyltransferase: fabD (BS636_01955).

This pathway is Mycolic acid biosynthesis - Acinetobacter sp. LoGeW2-3.
KEGG pathway acig00074
Class: Metabolism > Lipid metabolism
